Sphingomonas_sp__MAG_02__testmultiplegenomes_RAST_fbamodel_SEED_model (TheMEMOLab/SalmonMicrobialGenomeAtlas_SMGA), a genome-scale metabolic model of Sphingomonas sp.: subsystems with one or two reactions
The model file names no subsystems; reactions are grouped by the subsystem or pathway that their identifiers have in BiGG, VMH, KEGG or MetaCyc, so a group may be only a fragment of its pathway.

glycerol-3-phosphate to cytochrome bo oxidase electron transfer
- Glycerol-3-phosphate + Ubiquinone-8 => Glycerone-phosphate + Ubiquinol-8 in the cytosol_0. sn glycerol 3 phosphate ubiquinone 8 oxidoreductase (EC 1.1.5.3, 1.1.99.5), encoded by Sphingomonas_sp._MAG_02__testmultiplegenomes.RAST.CDS.812 or Sphingomonas_sp._MAG_02__testmultiplegenomes.RAST.CDS.868.
- Glycerol-3-phosphate + 2-Demethylmenaquinone 8 => Glycerone-phosphate + 2-Demethylmenaquinol 8 in the cytosol_0. anaerobic glycerol 3 phosphate dehydrogenase (EC 1.1.5.3, 1.1.99.5), encoded by Sphingomonas_sp._MAG_02__testmultiplegenomes.RAST.CDS.812 or Sphingomonas_sp._MAG_02__testmultiplegenomes.RAST.CDS.868.

(aminomethyl)phosphonate degradation
- H2O + PPi => 2 Phosphate + H+ in the cytosol_0. diphosphate phosphohydrolase (EC 3.6.1.1), encoded by Sphingomonas_sp._MAG_02__testmultiplegenomes.RAST.CDS.803.

Taurine and hypotaurine metabolism
- ATP + Acetate <=> ADP + Acetylphosphate in the cytosol_0. ATP:acetate phosphotransferase (EC 2.7.2.1, 2.7.2.15), encoded by Sphingomonas_sp._MAG_02__testmultiplegenomes.RAST.CDS.1793 or Sphingomonas_sp._MAG_02__testmultiplegenomes.RAST.CDS.46.

1,3-propanediol biosynthesis (engineered)
- D-Glucose [extracellular_0] + H+ [extracellular_0] => D-Glucose [cytosol_0] + H+ [cytosol_0]. D-glucose transport in via proton symport, encoded by Sphingomonas_sp._MAG_02__testmultiplegenomes.RAST.CDS.2324.

superoxide radicals degradation
- O2 + H2O2 => 2 H+ + 2 O2- in the cytosol_0. Superoxide:superoxide oxidoreductase (EC 1.15.1.1), encoded by Sphingomonas_sp._MAG_02__testmultiplegenomes.RAST.CDS.825.

TCA cycle VII (acetate-producers)
- L-Malate + Ubiquinone-8 => Oxaloacetate + Ubiquinol-8 in the cytosol_0. FAD dependent malate dehydrogenase (EC 1.1.5.4, 1.1.99.16), encoded by Sphingomonas_sp._MAG_02__testmultiplegenomes.RAST.CDS.2487.

ATP biosynthesis
- ADP [cytosol_0] + Phosphate [cytosol_0] + 4 H+ [extracellular_0] <=> H2O [cytosol_0] + ATP [cytosol_0] + 3 H+ [cytosol_0]. F1 ATPase (EC 3.6.3.14, 7.1.2.2), encoded by Sphingomonas_sp._MAG_02__testmultiplegenomes.RAST.CDS.38 or Sphingomonas_sp._MAG_02__testmultiplegenomes.RAST.CDS.37 or (Sphingomonas_sp._MAG_02__testmultiplegenomes.RAST.CDS.1923 and Sphingomonas_sp._MAG_02__testmultiplegenomes.RAST.CDS.130 and Sphingomonas_sp._MAG_02__testmultiplegenomes.RAST.CDS.1924 and Sphingomonas_sp._MAG_02__testmultiplegenomes.RAST.CDS.1922 and Sphingomonas_sp._MAG_02__testmultiplegenomes.RAST.CDS.1925) or Sphingomonas_sp._MAG_02__testmultiplegenomes.RAST.CDS.36.

aerobic respiration I (cytochrome c)
- NADH + H+ + Ubiquinone-8 => NAD + Ubiquinol-8 in the cytosol_0. dihydronicotinamide adenine dinucleotide coenzyme Q reductase (EC 1.6.5.2, 1.6.5.3, 1.6.5.9), encoded by Sphingomonas_sp._MAG_02__testmultiplegenomes.RAST.CDS.391 or Sphingomonas_sp._MAG_02__testmultiplegenomes.RAST.CDS.98 or (Sphingomonas_sp._MAG_02__testmultiplegenomes.RAST.CDS.2987 or Sphingomonas_sp._MAG_02__testmultiplegenomes.RAST.CDS.1941 or Sphingomonas_sp._MAG_02__testmultiplegenomes.RAST.CDS.1098 or Sphingomonas_sp._MAG_02__testmultiplegenomes.RAST.CDS.2693) or Sphingomonas_sp._MAG_02__testmultiplegenomes.RAST.CDS.2085.
- Succinate + Ubiquinone-8 => Fumarate + Ubiquinol-8 in the cytosol_0. fumarate reductase complex ie FRD involved in anaerobic respiration repressed in aerobic respiration (EC 1.3.5.1, 1.3.99.1), encoded by (Sphingomonas_sp._MAG_02__testmultiplegenomes.RAST.CDS.3404 and Sphingomonas_sp._MAG_02__testmultiplegenomes.RAST.CDS.3403) or Sphingomonas_sp._MAG_02__testmultiplegenomes.RAST.CDS.3774 or (Sphingomonas_sp._MAG_02__testmultiplegenomes.RAST.CDS.3402 or Sphingomonas_sp._MAG_02__testmultiplegenomes.RAST.CDS.1860).

Glycerolipid metabolism
- ATP + Glycerol => ADP + H+ + Glycerol-3-phosphate in the cytosol_0. ATP:glycerol 3-phosphotransferase (EC 2.7.1.30), encoded by Sphingomonas_sp._MAG_02__testmultiplegenomes.RAST.CDS.867.
- NAD + Glycerol <=> NADH + H+ + D-Glyceraldehyde in the cytosol_0. Glycerol:NAD+ oxidoreductase (EC 1.1.1.-, 1.1.1.1, 1.1.1.21), encoded by Sphingomonas_sp._MAG_02__testmultiplegenomes.RAST.CDS.264 or Sphingomonas_sp._MAG_02__testmultiplegenomes.RAST.CDS.672 or Sphingomonas_sp._MAG_02__testmultiplegenomes.RAST.CDS.3106 or Sphingomonas_sp._MAG_02__testmultiplegenomes.RAST.CDS.3652 or Sphingomonas_sp._MAG_02__testmultiplegenomes.RAST.CDS.3304.

Carbon fixation pathways in prokaryotes
- FAD + Succinate + H+ => Fumarate + FADH2 in the cytosol_0. Succinate:(acceptor) oxidoreductase (EC 1.3.99.1), encoded by Sphingomonas_sp._MAG_02__testmultiplegenomes.RAST.CDS.3403 or Sphingomonas_sp._MAG_02__testmultiplegenomes.RAST.CDS.3404.

Sulfur metabolism
- 3-phosphoadenylylsulfate + trdrd => Adenosine 3-5-bisphosphate + H+ + Sulfite + trdox in the cytosol_0. adenosine 3 5 bisphosphate sulfite oxidized thioredoxin oxidoreductase 3 phosphoadenosine 5 phosphosulfate forming (EC 1.8.4.8), encoded by Sphingomonas_sp._MAG_02__testmultiplegenomes.RAST.CDS.1392.
- 3 NADPH + 3 H+ + Sulfite => 3 H2O + 3 NADP + H2S in the cytosol_0. hydrogen-sulfide:NADP+ oxidoreductase (EC 1.8.1.2, 1.8.2.2), encoded by Sphingomonas_sp._MAG_02__testmultiplegenomes.RAST.CDS.1394.

pentose phosphate pathway (oxidative branch) I
- NADP + D-glucose-6-phosphate => NADPH + H+ + 6-phospho-D-glucono-1-5-lactone in the cytosol_0. D glucose 6 phosphate NADP plus 1 oxidoreductase (EC 1.1.1.363, 1.1.1.49), encoded by Sphingomonas_sp._MAG_02__testmultiplegenomes.RAST.CDS.1334.

Biosynthesis of siderophore group nonribosomal peptides
- H2O + Isochorismate => Pyruvate + 2,3-Dihydroxy-2,3-dihydrobenzoate in the cytosol_0. Isochorismate pyruvate-hydrolase (EC 3.3.2.1), encoded by Sphingomonas_sp._MAG_02__testmultiplegenomes.RAST.CDS.1278.

beta-Alanine metabolism
- NAD + CoA + 3-Oxopropanoate <=> NADH + CO2 + Acetyl-CoA in the cytosol_0. 3 Oxopropanoate NAD plus oxidoreductase decarboxylating CoA acetylating (EC 1.2.1.18, 1.2.1.27), encoded by Sphingomonas_sp._MAG_02__testmultiplegenomes.RAST.CDS.1612.
- ATP + beta-Alanine + Pantoate => PPi + AMP + 2 H+ + PAN in the cytosol_0. Pantoate beta alanine ligase AMP forming (EC 6.3.2.1), encoded by Sphingomonas_sp._MAG_02__testmultiplegenomes.RAST.CDS.2674.

Inositol phosphate metabolism
- H2O + Inositol 1-phosphate => Phosphate + L-Inositol in the cytosol_0. 1D myo Inositol 1 phosphate phosphohydrolase (EC 3.1.3.25), encoded by Sphingomonas_sp._MAG_02__testmultiplegenomes.RAST.CDS.1408 or Sphingomonas_sp._MAG_02__testmultiplegenomes.RAST.CDS.3625.
- H2O + Inositol 4-phosphate => Phosphate + L-Inositol in the cytosol_0. 1D myo Inositol 4 phosphate phosphohydrolase (EC 3.1.3.25), encoded by Sphingomonas_sp._MAG_02__testmultiplegenomes.RAST.CDS.3625 or Sphingomonas_sp._MAG_02__testmultiplegenomes.RAST.CDS.1408.

sporopollenin precursors biosynthesis
- H2O + Lauroyl-CoA => CoA + H+ + ddca in the cytosol_0. lauroyl CoA hydrolase (EC 3.1.2.2), encoded by Sphingomonas_sp._MAG_02__testmultiplegenomes.RAST.CDS.2360.

Tyrosine metabolism
- O2 + Homogentisate => H+ + 4-Maleylacetoacetate in the cytosol_0. Homogentisate:oxygen 1,2-oxidoreductase (decyclizing) (EC 1.13.11.5), encoded by Sphingomonas_sp._MAG_02__testmultiplegenomes.RAST.CDS.1740.
- H+ + Fumarate + Acetoacetate <=> H2O + Fumarylacetoacetate in the cytosol_0. 4 fumarylacetoacetate fumarylhydrolase (EC 3.7.1.2), encoded by Sphingomonas_sp._MAG_02__testmultiplegenomes.RAST.CDS.1395 or (Sphingomonas_sp._MAG_02__testmultiplegenomes.RAST.CDS.2992 or Sphingomonas_sp._MAG_02__testmultiplegenomes.RAST.CDS.3735).

Cyanoamino acid metabolism
- L-Glutamate + L-3-Cyanoalanine <=> H2O + gamma-Glutamyl-beta-cyanoalanine in the cytosol_0. (5-Glutamyl)-peptide:amino-acid 5-glutamyltransferase (EC 2.3.2.2), encoded by Sphingomonas_sp._MAG_02__testmultiplegenomes.RAST.CDS.2113 or Sphingomonas_sp._MAG_02__testmultiplegenomes.RAST.CDS.1450.

L-lysine biosynthesis I
- Pyruvate + L-Aspartate4-semialdehyde => 2 H2O + H+ + Dihydrodipicolinate in the cytosol_0. L Aspartate 4 semialdehyde hydro lyase adding pyruvate and cyclizing (EC 4.2.1.52), encoded by Sphingomonas_sp._MAG_02__testmultiplegenomes.RAST.CDS.308.

catechol degradation to beta-ketoadipate
- Muconolactone <=> H+ + cis,cis-Muconate in the cytosol_0. 2,5-Dihydro-5-oxofuran-2-acetate lyase (decyclizing) (EC 5.5.1.1), encoded by Sphingomonas_sp._MAG_02__testmultiplegenomes.RAST.CDS.1552.

Lysine degradation
- 2-Oxo-6-aminocaproate => H2O + H+ + delta1-Piperideine-2-carboxylate in the cytosol_0. 6-Amino-2-oxohexanoate cyclation, encoded by unknown gene.

rubber biosynthesis
- Isopentenyldiphosphate + Farnesyldiphosphate => PPi + H+ + trans,trans,cis-Geranylgeranyl diphosphate in the cytosol_0. Farnesyl diphosphate Isopentenyl diphosphate farnesyl cistransferase (EC 2.5.1.-), encoded by Sphingomonas_sp._MAG_02__testmultiplegenomes.RAST.CDS.743.

formaldehyde oxidation II (glutathione-dependent)
- NADP + S-(Hydroxymethyl)glutathione <=> NADPH + H+ + S-Formylglutathione in the cytosol_0. S-(hydroxymethyl)glutathione:NADP+ oxidoreductase (EC 1.1.1.284), encoded by Sphingomonas_sp._MAG_02__testmultiplegenomes.RAST.CDS.2798.

heterolactic fermentation
- NAD + 6-Phospho-D-gluconate => NADH + CO2 + D-Ribulose5-phosphate in the cytosol_0. rxn11040 (EC 1.1.1.343, 1.1.1.44), encoded by Sphingomonas_sp._MAG_02__testmultiplegenomes.RAST.CDS.482 or Sphingomonas_sp._MAG_02__testmultiplegenomes.RAST.CDS.1656.

Geraniol degradation
- 3-Hydroxy-3-(4-methylpent-3-en-1-yl)glutaryl-CoA <=> Acetate + 7-Methyl-3-oxo-6-octenoyl-CoA in the cytosol_0. 3 hydroxy 3 4 methylpent 3 en 1 ylglutaryl CoA acetate lyase 7 methyl 3 oxooct 6 enoyl CoA forming (EC 4.1.3.26, 4.1.3.4), encoded by Sphingomonas_sp._MAG_02__testmultiplegenomes.RAST.CDS.3099.

D-Alanine metabolism
- L-Alanine <=> D-Alanine in the cytosol_0. alanine racemase (EC 5.1.1.1), encoded by Sphingomonas_sp._MAG_02__testmultiplegenomes.RAST.CDS.103.
- ATP + 2 D-Alanine => ADP + Phosphate + H+ + Ala-Ala in the cytosol_0. D-AlanineD-Alanine ligase (ADP-forming) (EC 6.3.2.4), encoded by Sphingomonas_sp._MAG_02__testmultiplegenomes.RAST.CDS.714.

Propanoate metabolism
- CoA + Propionyladenylate => AMP + H+ + Propionyl-CoA in the cytosol_0. Propionyladenylate CoA propionyltransferase (EC 6.2.1.1, 6.2.1.17), encoded by Sphingomonas_sp._MAG_02__testmultiplegenomes.RAST.CDS.1722.
- NADH + H+ + Propanal <=> NAD + Optal in the cytosol_0. Propane-1,3-diol:NAD+ 1-oxidoreductase (EC 1.1.1.1, 1.1.1.202), encoded by Sphingomonas_sp._MAG_02__testmultiplegenomes.RAST.CDS.672 or Sphingomonas_sp._MAG_02__testmultiplegenomes.RAST.CDS.264 or Sphingomonas_sp._MAG_02__testmultiplegenomes.RAST.CDS.3304 or Sphingomonas_sp._MAG_02__testmultiplegenomes.RAST.CDS.3652 or Sphingomonas_sp._MAG_02__testmultiplegenomes.RAST.CDS.3106.

Butanoate metabolism
- ATP + CoA + Acetoacetate => PPi + AMP + H+ + Acetoacetyl-CoA in the cytosol_0. Acetoacetate:CoA ligase (AMP-forming) (EC 6.2.1.16), encoded by (Sphingomonas_sp._MAG_02__testmultiplegenomes.RAST.CDS.2114 or Sphingomonas_sp._MAG_02__testmultiplegenomes.RAST.CDS.2529 or Sphingomonas_sp._MAG_02__testmultiplegenomes.RAST.CDS.366 or Sphingomonas_sp._MAG_02__testmultiplegenomes.RAST.CDS.3638 or Sphingomonas_sp._MAG_02__testmultiplegenomes.RAST.CDS.3753 or Sphingomonas_sp._MAG_02__testmultiplegenomes.RAST.CDS.2397 or Sphingomonas_sp._MAG_02__testmultiplegenomes.RAST.CDS.2396 or Sphingomonas_sp._MAG_02__testmultiplegenomes.RAST.CDS.574) or Sphingomonas_sp._MAG_02__testmultiplegenomes.RAST.CDS.574.

Biosynthesis of unsaturated fatty acids
- H2O + strcoa => CoA + H+ + ocdca in the cytosol_0. Stearoyl CoA hydrolase (EC 3.1.2.2), encoded by Sphingomonas_sp._MAG_02__testmultiplegenomes.RAST.CDS.2360.

long-chain fatty acid activation
- ATP + CoA + ocdca => PPi + AMP + H+ + strcoa in the cytosol_0. acyl coenzyme A ligase (EC 6.2.1.3), encoded by Sphingomonas_sp._MAG_02__testmultiplegenomes.RAST.CDS.3753 or Sphingomonas_sp._MAG_02__testmultiplegenomes.RAST.CDS.3638 or Sphingomonas_sp._MAG_02__testmultiplegenomes.RAST.CDS.366 or Sphingomonas_sp._MAG_02__testmultiplegenomes.RAST.CDS.2529 or Sphingomonas_sp._MAG_02__testmultiplegenomes.RAST.CDS.2114 or Sphingomonas_sp._MAG_02__testmultiplegenomes.RAST.CDS.574 or Sphingomonas_sp._MAG_02__testmultiplegenomes.RAST.CDS.2396 or Sphingomonas_sp._MAG_02__testmultiplegenomes.RAST.CDS.2397.
- ATP + CoA + Myristic acid => PPi + AMP + H+ + Myristoyl-CoA in the cytosol_0. acyl coenzyme A ligase (EC 6.2.1.3), encoded by Sphingomonas_sp._MAG_02__testmultiplegenomes.RAST.CDS.2396 or Sphingomonas_sp._MAG_02__testmultiplegenomes.RAST.CDS.574 or Sphingomonas_sp._MAG_02__testmultiplegenomes.RAST.CDS.2397 or Sphingomonas_sp._MAG_02__testmultiplegenomes.RAST.CDS.3753 or Sphingomonas_sp._MAG_02__testmultiplegenomes.RAST.CDS.3638 or Sphingomonas_sp._MAG_02__testmultiplegenomes.RAST.CDS.2529 or Sphingomonas_sp._MAG_02__testmultiplegenomes.RAST.CDS.366 or Sphingomonas_sp._MAG_02__testmultiplegenomes.RAST.CDS.2114.

L-valine degradation I
- FADH2 + Methacrylyl-CoA => FAD + H+ + Isobutyryl-CoA in the cytosol_0. isobutyryl CoA dehydrogenase (EC 1.3.8.-), encoded by Sphingomonas_sp._MAG_02__testmultiplegenomes.RAST.CDS.1614.

Caprolactam degradation
- H2O + 2-Oxepanone <=> H+ + 6-Hydroxyhexanoate in the cytosol_0. epsilon-Caprolactone lactonohydrolase (EC 3.1.1.-, 3.1.1.17), encoded by Sphingomonas_sp._MAG_02__testmultiplegenomes.RAST.CDS.3511 or Sphingomonas_sp._MAG_02__testmultiplegenomes.RAST.CDS.2204 or Sphingomonas_sp._MAG_02__testmultiplegenomes.RAST.CDS.3726 or Sphingomonas_sp._MAG_02__testmultiplegenomes.RAST.CDS.814 or Sphingomonas_sp._MAG_02__testmultiplegenomes.RAST.CDS.3720.

trehalose biosynthesis I
- UDP-glucose + D-glucose-6-phosphate <=> UDP + Trehalose 6-phosphate in the cytosol_0. UDPglucose:D-glucose-6-phosphate 1-alpha-D-glucosyltransferase (EC 2.4.1.15), encoded by Sphingomonas_sp._MAG_02__testmultiplegenomes.RAST.CDS.2133.

Flavonoid biosynthesis
- 3 H+ + 3 Malonyl-CoA + 4-Coumaroyl-CoA => 4 CoA + 3 CO2 + Isosalipurpol in the cytosol_0. Malonyl-CoA:4-Coumaroyl-CoA malonyltransferase(cyclizing) (EC 2.3.1.74), encoded by Sphingomonas_sp._MAG_02__testmultiplegenomes.RAST.CDS.3125.

Aminobenzoate degradation
- H2O + 4-Nitrophenyl phosphate => Phosphate + PNP in the cytosol_0. 4-Nitrophenyl phosphate phosphohydrolase (EC 3.1.3.1, 3.1.3.2, 3.1.3.41), encoded by Sphingomonas_sp._MAG_02__testmultiplegenomes.RAST.CDS.671 or Sphingomonas_sp._MAG_02__testmultiplegenomes.RAST.CDS.3302 or Sphingomonas_sp._MAG_02__testmultiplegenomes.RAST.CDS.1165.

superpathway of histidine, purine, and pyrimidine biosynthesis
- S-Dihydroorotate + Ubiquinone-8 => Orotate + Ubiquinol-8 in the cytosol_0. S dihydroorotate quinone oxidoreductase (EC 1.3.3.1, 1.3.5.2), encoded by Sphingomonas_sp._MAG_02__testmultiplegenomes.RAST.CDS.2112.

9-decynoate biosynthesis
- ATP + Decanoate + ACP => PPi + AMP + H+ + Decanoyl-ACP in the cytosol_0. acyl-[acyl-carrier-protein] synthetase  (n-C10:0) (EC 6.2.1.20), encoded by Sphingomonas_sp._MAG_02__testmultiplegenomes.RAST.CDS.2645 or Sphingomonas_sp._MAG_02__testmultiplegenomes.RAST.CDS.1964.

Sphingolipid metabolism
- L-Serine + H+ + Palmitoyl-CoA => CoA + CO2 + 3-Dehydrosphinganine in the cytosol_0. Palmitoyl-CoA:L-serine C-palmitoyltransferase (decarboxylating) (EC 2.3.1.50), encoded by Sphingomonas_sp._MAG_02__testmultiplegenomes.RAST.CDS.1963.

thiamine diphosphate biosynthesis I (E. coli)
- 2 H+ + 4-Amino-2-methyl-5-diphosphomethylpyrimidine + (2R,5Z)-4-methyl-5-[2-(phosphonatooxy)ethylidene]-2,5-dihydro-1,3-thiazole-2-carboxylate => CO2 + PPi + Thiamine phosphate in the cytosol_0. thiamin phosphate synthase (EC 2.5.1.3), encoded by Sphingomonas_sp._MAG_02__testmultiplegenomes.RAST.CDS.546.

thiazole biosynthesis II (aerobic bacteria)
- 2 H2O + H+ + (2R,5Z)-4-methyl-5-[2-(phosphonatooxy)ethylidene]-2,5-dihydro-1,3-thiazole-2-carboxylate + C-terminal Gly-Gly residue => 1-deoxy-D-xylulose5-phosphate + Iminoglycine + C-terminal Gly-NH-CH(2)-C(O)SH residue in the cytosol_0. thiazole synthase (EC 2.8.1.10), encoded by Sphingomonas_sp._MAG_02__testmultiplegenomes.RAST.CDS.3793.

bis(guanylyl molybdenum cofactor) biosynthesis
- H+ + Molybdopterin + Mo-molybdopterin <=> H2O + bis(molybdenum cofactor) in the cytosol_0. rxn41683_c0, encoded by Sphingomonas_sp._MAG_02__testmultiplegenomes.RAST.CDS.57.
- 2 GTP + bis(molybdenum cofactor) <=> 2 PPi + bis(guanylyl molybdopterin) cofactor in the cytosol_0. rxn44539_c0 (EC 2.7.7.77), encoded by Sphingomonas_sp._MAG_02__testmultiplegenomes.RAST.CDS.57.

L-lysine degradation VII
- H2O2 + 2-Oxo-6-aminocaproate => H2O + CO2 + 5-Aminopentanoate in the cytosol_0. RXN-8243, encoded by unknown gene.

biotin biosynthesis II
- L-Lysine + 8-Amino-7-oxononanoate <=> 7-8-Diaminononanoate + Allysine in the cytosol_0. L-lysine:8-amino-7-oxononanoate aminotransferase (EC 2.6.1.105), encoded by Sphingomonas_sp._MAG_02__testmultiplegenomes.RAST.CDS.561.

guanylyl molybdenum cofactor biosynthesis
- GTP + Mo-molybdopterin <=> PPi + MGD in the cytosol_0. MobA (EC 2.7.7.77), encoded by Sphingomonas_sp._MAG_02__testmultiplegenomes.RAST.CDS.57.

pyruvate fermentation to acetate and lactate I
- NAD + CoA + Pyruvate => NADH + CO2 + Acetyl-CoA in the cytosol_0. pyruvate:NAD+ 2-oxidoreductase (CoA-acetylating) (EC 1.2.1.-, 1.2.1.M10, 1.2.4.1), encoded by Sphingomonas_sp._MAG_02__testmultiplegenomes.RAST.CDS.469 or Sphingomonas_sp._MAG_02__testmultiplegenomes.RAST.CDS.3498 or (Sphingomonas_sp._MAG_02__testmultiplegenomes.RAST.CDS.468 or Sphingomonas_sp._MAG_02__testmultiplegenomes.RAST.CDS.3022) or Sphingomonas_sp._MAG_02__testmultiplegenomes.RAST.CDS.2061 or Sphingomonas_sp._MAG_02__testmultiplegenomes.RAST.CDS.2064.

methylerythritol phosphate pathway I
- H2O + 1-Hydroxy-2-methyl-2-butenyl 4-diphosphate + Oxidized-flavodoxins <=> 2 H+ + 2-C-methyl-D-erythritol2-4-cyclodiphosphate + Reduced-flavodoxins in the cytosol_0. rxn43581_c0 (EC 1.17.7.3), encoded by Sphingomonas_sp._MAG_02__testmultiplegenomes.RAST.CDS.798.

lipoate biosynthesis and incorporation III (Bacillus)
- Octanoyl-ACP + Gcv-H <=> H+ + ACP + N(6)-octanoyl-L-lysine residue in the cytosol_0. octanoyl:GcvH transferase (EC 2.3.1.181), encoded by Sphingomonas_sp._MAG_02__testmultiplegenomes.RAST.CDS.1850.

glycogen degradation I
- Phosphate + Maltotetraose => Glucose-1-phosphate + Amylotriose in the cytosol_0. maltodextrin phosphorylase (EC 2.4.1.1), encoded by Sphingomonas_sp._MAG_02__testmultiplegenomes.RAST.CDS.3687.

iron reduction and absorption
- H+ + 2 Fe2+ + NAD <=> NADH + 2 fe3 in the cytosol_0. Fe2 plus NAD plus oxidoreductase (EC 1.16.1.7), encoded by unknown gene.

Lipid A-core biosynthesis (E. coli K-12)
- ADP-L-glycero-D-manno-heptose + 3 H+ + kdo2-lipid a => heptosyl-kdo2-lipidA + ADP in the cytosol_0. heptosyltransferase I (LPS core synthesis) (EC 2.4.-.-), encoded by unknown gene.
- ADP-L-glycero-D-manno-heptose + heptosyl-kdo2-lipidA => heptosyl-heptosyl-kdo2-lipidA + ADP in the cytosol_0. heptosyltransferase II (LPS core synthesis) (EC 2.-.-.-), encoded by unknown gene.